AGORA2 Campylobacter jejuni subsp jejuni 260 94: Bile acid metabolism
Organism: Campylobacter jejuni subsp jejuni 260 94
3 reactions and 1 gene.

1. 7alpha,12alpha-dihydroxy-3-oxochol-4-enoate hydro-lyase (DHOCEHL)
   7alpha,12alpha-Dihydroxy-3-oxochol-4-enoate ⇌ H2O + 12alpha-Hydroxy-3-oxochola-4,6-dienoate  (cytosol)
   Genes: WP_004298083.1

2. Glycodeoxycholate hydrolysis by bile salt hydrolase (EC 3.5.1.24), periplasmatic (GDCABSHepp)
   Glycodeoxycholic Acid + H2O → deoxycholic acid + Glycine + H+  (periplasm)

3. Taurodeoxycholate hydrolysis by bile salt hydrolase (EC 3.5.1.24), periplasmatic (TDCABSHepp)
   H2O + Taurodeoxycholic acid → deoxycholic acid + Taurine  (periplasm)